A KEGG organism pathway
Organism: Luteolibacter sp. Populi (Prokaryotes > Bacteria > Verrucomicrobiota > Luteolibacter)
The steps and any description are KEGG's general ones. This genome's genes are matched to them by orthology.
Only part of this genome's gene assignments is listed here.

Reaction sequence 1 (genes listed for only part of it):
Step 1: Acetyl-[acyl-carrier protein] + Malonyl-[acyl-carrier protein] => Acetoacetyl-[acp]. Reaction R04355.
Step 2: Acetoacetyl-[acp] <=> (3R)-3-Hydroxybutanoyl-[acyl-carrier protein]. (3R)-3-Hydroxybutanoyl-[acyl-carrier protein] + NADP+ <=> Acetoacetyl-[acp] + NADPH + H+ (R04533, EC 1.1.1.100). Catalysed by 3-oxoacyl-[acyl-carrier protein] reductase: ABWK72_20230.
Step 3: (3R)-3-Hydroxybutanoyl-[acyl-carrier protein] <=> But-2-enoyl-[acyl-carrier protein]. Reaction R04428.
Step 4: But-2-enoyl-[acyl-carrier protein] <=> Butyryl-[acp]. Butyryl-[acp] + NAD+ <=> But-2-enoyl-[acyl-carrier protein] + NADH + H+ (R04429, EC 1.3.1.9). Catalysed by enoyl-[acyl-carrier protein] reductase / trans-2-enoyl-CoA reductase (NAD+): fabV (ABWK72_05570).
Step 5: Butyryl-[acp] + Malonyl-[acyl-carrier protein] => 3-Oxohexanoyl-[acp]. Reaction R04952.
Step 6: 3-Oxohexanoyl-[acp] <=> (3R)-3-Hydroxyhexanoyl-[acyl-carrier protein]. (3R)-3-Hydroxyhexanoyl-[acyl-carrier protein] + NADP+ <=> 3-Oxohexanoyl-[acp] + NADPH + H+ (R04953, EC 1.1.1.100). Catalysed by 3-oxoacyl-[acyl-carrier protein] reductase: ABWK72_20230.
Step 7: (3R)-3-Hydroxyhexanoyl-[acyl-carrier protein] <=> trans-Hex-2-enoyl-[acp]. Reaction R04954.
Step 8: trans-Hex-2-enoyl-[acp] <=> Hexanoyl-[acp]. Hexanoyl-[acp] + NAD+ <=> trans-Hex-2-enoyl-[acp] + NADH + H+ (R04955, EC 1.3.1.9). Catalysed by enoyl-[acyl-carrier protein] reductase / trans-2-enoyl-CoA reductase (NAD+): fabV.
Step 9: Hexanoyl-[acp] + Malonyl-[acyl-carrier protein] => 3-Oxooctanoyl-[acp]. Reaction R04957.
Step 10: 3-Oxooctanoyl-[acp] <=> (3R)-3-Hydroxyoctanoyl-[acyl-carrier protein]. (3R)-3-Hydroxyoctanoyl-[acyl-carrier protein] + NADP+ <=> 3-Oxooctanoyl-[acp] + NADPH + H+ (R04536, EC 1.1.1.100). Catalysed by 3-oxoacyl-[acyl-carrier protein] reductase: ABWK72_20230.
Step 11: (3R)-3-Hydroxyoctanoyl-[acyl-carrier protein] <=> trans-Oct-2-enoyl-[acp]. Reaction R04537.
Step 12: trans-Oct-2-enoyl-[acp] <=> Octanoyl-[acp]. Octanoyl-[acp] + NAD+ <=> trans-Oct-2-enoyl-[acp] + NADH + H+ (R04958, EC 1.3.1.9). Catalysed by enoyl-[acyl-carrier protein] reductase / trans-2-enoyl-CoA reductase (NAD+): fabV.
Step 13: Octanoyl-[acp] + Malonyl-[acyl-carrier protein] => 3-Oxodecanoyl-[acp]. Reaction R04960.
Step 14: 3-Oxodecanoyl-[acp] <=> (3R)-3-Hydroxydecanoyl-[acyl-carrier protein]. (3R)-3-Hydroxydecanoyl-[acyl-carrier protein] + NADP+ <=> 3-Oxodecanoyl-[acp] + NADPH (R04534, EC 1.1.1.100). Catalysed by 3-oxoacyl-[acyl-carrier protein] reductase: ABWK72_20230.
Step 15: (3R)-3-Hydroxydecanoyl-[acyl-carrier protein] <=> trans-Dec-2-enoyl-[acp]. Reaction R04535.
Step 16: trans-Dec-2-enoyl-[acp] <=> Decanoyl-[acp]. Decanoyl-[acp] + NAD+ <=> trans-Dec-2-enoyl-[acp] + NADH + H+ (R04961, EC 1.3.1.9). Catalysed by enoyl-[acyl-carrier protein] reductase / trans-2-enoyl-CoA reductase (NAD+): fabV.
Step 17: Decanoyl-[acp] + Malonyl-[acyl-carrier protein] => 3-Oxododecanoyl-[acp]. Reaction R04963.
Step 18: 3-Oxododecanoyl-[acp] <=> (3R)-3-Hydroxydodecanoyl-[acyl-carrier protein]. (3R)-3-Hydroxydodecanoyl-[acyl-carrier protein] + NADP+ <=> 3-Oxododecanoyl-[acp] + NADPH + H+ (R04964, EC 1.1.1.100). Catalysed by 3-oxoacyl-[acyl-carrier protein] reductase: ABWK72_20230.
Step 19: (3R)-3-Hydroxydodecanoyl-[acyl-carrier protein] <=> trans-Dodec-2-enoyl-[acp]. Reaction R04965.
Step 20: trans-Dodec-2-enoyl-[acp] <=> Dodecanoyl-[acyl-carrier protein]. Dodecanoyl-[acyl-carrier protein] + NAD+ <=> trans-Dodec-2-enoyl-[acp] + NADH + H+ (R04724, EC 1.3.1.9). Catalysed by enoyl-[acyl-carrier protein] reductase / trans-2-enoyl-CoA reductase (NAD+): fabV.
Step 21: Dodecanoyl-[acyl-carrier protein] + Malonyl-[acyl-carrier protein] => 3-Oxotetradecanoyl-[acp]. Reaction R04726.
Step 22: 3-Oxotetradecanoyl-[acp] <=> (3R)-3-Hydroxytetradecanoyl-[acyl-carrier protein]. (3R)-3-Hydroxytetradecanoyl-[acyl-carrier protein] + NADP+ <=> 3-Oxotetradecanoyl-[acp] + NADPH + H+ (R04566, EC 1.1.1.100). Catalysed by 3-oxoacyl-[acyl-carrier protein] reductase: ABWK72_20230.
Step 23: (3R)-3-Hydroxytetradecanoyl-[acyl-carrier protein] <=> trans-Tetradec-2-enoyl-[acp]. Reaction R04568.
Step 24: trans-Tetradec-2-enoyl-[acp] <=> Tetradecanoyl-[acp]. Tetradecanoyl-[acp] + NAD+ <=> trans-Tetradec-2-enoyl-[acp] + NADH + H+ (R04966, EC 1.3.1.9). Catalysed by enoyl-[acyl-carrier protein] reductase / trans-2-enoyl-CoA reductase (NAD+): fabV.
Step 25: Tetradecanoyl-[acp] + Malonyl-[acyl-carrier protein] => 3-Oxohexadecanoyl-[acp]. Reaction R04968.
Step 26: 3-Oxohexadecanoyl-[acp] <=> (3R)-3-Hydroxypalmitoyl-[acyl-carrier protein]. (3R)-3-Hydroxypalmitoyl-[acyl-carrier protein] + NADP+ <=> 3-Oxohexadecanoyl-[acp] + NADPH + H+ (R04543, EC 1.1.1.100). Catalysed by 3-oxoacyl-[acyl-carrier protein] reductase: ABWK72_20230.
Step 27: (3R)-3-Hydroxypalmitoyl-[acyl-carrier protein] <=> trans-Hexadec-2-enoyl-[acp]. Reaction R04544.
Step 28: trans-Hexadec-2-enoyl-[acp] <=> Hexadecanoyl-[acp]. Hexadecanoyl-[acp] + NAD+ <=> trans-Hexadec-2-enoyl-[acp] + NADH + H+ (R04969, EC 1.3.1.9). Catalysed by enoyl-[acyl-carrier protein] reductase / trans-2-enoyl-CoA reductase (NAD+): fabV.

Reaction sequence 2 (genes listed for only part of it):
Step 1: Acetyl-CoA <=> Malonyl-CoA. ATP + Acetyl-CoA + HCO3- <=> ADP + Orthophosphate + Malonyl-CoA (R00742, EC 6.4.1.2). Catalysed by acetyl-CoA carboxylase, biotin carboxylase subunit: accC (ABWK72_15415); acetyl-CoA carboxylase carboxyl transferase subunit beta: accD (ABWK72_08210); acetyl-CoA carboxylase biotin carboxyl carrier protein: accB (ABWK72_15420).
Step 2: Malonyl-CoA => Malonyl-[acyl-carrier protein]. Malonyl-CoA + Acyl-carrier protein <=> CoA + Malonyl-[acyl-carrier protein] (R01626, EC 2.3.1.39). Catalysed by [acyl-carrier-protein] S-malonyltransferase: fabD (ABWK72_04725).
Step 3: From the substrate of step 1: Acetyl-CoA => Acetyl-[acyl-carrier protein]. Reaction R01624.
Step 4: Acetyl-[acyl-carrier protein] + Malonyl-[acyl-carrier protein] => Acetoacetyl-[acp]. Reaction R04355.
- Alternative to steps 3-4: Acetyl-CoA + Malonyl-[acyl-carrier protein] => Acetoacetyl-[acp]. Acetyl-CoA + Malonyl-[acyl-carrier protein] <=> Acetoacetyl-[acp] + CoA + CO2 (R10707, EC 2.3.1.180). Catalysed by 3-oxoacyl-[acyl-carrier-protein] synthase III: ABWK72_06605.

Further reactions:
- 3-Oxoacyl-[acyl-carrier protein] <=> (3R)-3-Hydroxyacyl-[acyl-carrier protein]. (3R)-3-Hydroxyacyl-[acyl-carrier protein] + NADP+ <=> 3-Oxoacyl-[acyl-carrier protein] + NADPH + H+ (R02767, EC 1.1.1.100). Catalysed by 3-oxoacyl-[acyl-carrier protein] reductase: ABWK72_20230.
- trans-2,3-Dehydroacyl-[acyl-carrier protein] <=> Acyl-[acyl-carrier protein]. Acyl-[acyl-carrier protein] + NAD+ <=> trans-2,3-Dehydroacyl-[acyl-carrier protein] + NADH + H+ (R01403, EC 1.3.1.9). Catalysed by enoyl-[acyl-carrier protein] reductase / trans-2-enoyl-CoA reductase (NAD+): fabV.
- 3-Oxostearoyl-[acp] <=> (3R)-3-Hydroxyoctadecanoyl-[acyl-carrier protein]. 3-Oxostearoyl-[acp] + NADPH + H+ <=> (3R)-3-Hydroxyoctadecanoyl-[acyl-carrier protein] + NADP+ (R07763, EC 1.1.1.100). Catalysed by 3-oxoacyl-[acyl-carrier protein] reductase: ABWK72_20230.

This pathway is Fatty acid biosynthesis - Luteolibacter sp. Populi.
KEGG pathway lup00061
Class: Metabolism > Lipid metabolism

Modules complete in this genome:
- Fatty acid biosynthesis, elongation (M00083)
